AGORA2 Escherichia coli MS 124 1: Galactose metabolism
Organism: Escherichia coli MS 124 1
15 reactions and 21 genes.

reaction | equation | compartment | EC | gene rule | PMID
GAL6PI: galactose-6-phosphate isomerase | 6-Phospho-D-galactose <-> D-Tagatose 6-phosphate | cytosol | 5.3.1.26 | HMPREF9347_RS09800 or WP_000151734.1 | -
GLTPD: Galactitol-1-phosphate dehydrogenase | Galactitol 1-phosphate + NAD+ <-> H+ + NADH + D-Tagatose 6-phosphate | cytosol | 1.1.1.251 | (HMPREF9347_RS12240 or WP_000844208.1) or (HMPREF9347_RS12240 or WP_000844208.1) | -
GALCTND: galactonate dehydratase | D-Galactonate -> 2-Dehydro-3-deoxy-D-galactonate + H2O | cytosol | 4.2.1.6 | HMPREF9347_RS04650 or HMPREF9347_RS04650 | -
DDGALK: 2-dehydro-3-deoxygalactonokinase | 2-Dehydro-3-deoxy-D-galactonate + ATP -> 2-Dehydro-3-deoxy-D-galactonate 6-phosphate + ADP + H+ | cytosol | 2.7.1.58 | HMPREF9347_RS05915 | -
DDPGALA: 2-dehydro-3-deoxy-6-phosphogalactonate aldolase | 2-Dehydro-3-deoxy-D-galactonate 6-phosphate <-> Glyceraldehyde 3-phosphate + Pyruvate | cytosol | 4.1.2.21 | WP_071524591.1 or HMPREF9347_RS23255 | -
TGBPA: Tagatose-bisphosphate aldolase | D-Tagatose 1,6-biphosphate <-> Dihydroxyacetone phosphate + Glyceraldehyde 3-phosphate | cytosol | 4.1.2.40 | HMPREF9347_RS23655 | -
GTLPOR: galactitol-1-phosphate:NAD+ oxidoreductase | Galactitol 1-phosphate + NAD+ <-> L-Tagatose 6-phosphate + NADH | cytosol | - | HMPREF9347_RS12240 or WP_000844208.1 | -
KLGH: 3-Ketolactose galactohydrolase | 3-Ketolactose + H2O <-> 3-Keto-beta-D-galactose + beta D-glucose | cytosol | - | HMPREF9347_RS25030 | -
LACZ: b-galactosidase | H2O + Lactose -> D-Galactose + D-glucose | cytosol | 3.2.1.23 | HMPREF9347_RS25030 or HMPREF9347_RS25030 | -
GALK: Galactokinase | ATP + D-Galactose -> ADP + D-galactopyranose 1-phosphate + H+ | cytosol | 2.7.1.6 | WP_032281277.1 or HMPREF9347_RS14170 | -
GALT: Galactose-1-Phosphate Uridylyltransferase | D-galactopyranose 1-phosphate + H+ + UTP <-> Diphosphate + UDP-D-galactose(2-) | cytosol | 2.7.7.10, 2.7.7.64 | WP_000191508.1 or HMPREF9347_RS14165 | -
UDPG4E: UDPglucose 4-Epimerase | UDPglucose <-> UDP-D-galactose(2-) | cytosol | 5.1.3.2 | HMPREF9347_RS14160 or WP_001265438.1 | -
UGLT: UDPglucose-Hexose-1-Phosphate Uridylyltransferase | D-galactopyranose 1-phosphate + UDPglucose <-> D-Glucose 1-phosphate + UDP-D-galactose(2-) | cytosol | 2.7.7.12 | - | -
GALU: UTP-Glucose-1-Phosphate Uridylyltransferase | D-Glucose 1-phosphate + H+ + UTP <-> Diphosphate + UDPglucose | cytosol | 2.7.7.9 | HMPREF9347_RS10830 or WP_000718995.1 or HMPREF9347_RS12110 | -
LHAH: 1,4-Lactone hydroxyacylhydrolase | 1,4-Lactone + H2O <-> 4-Hydroxyacid + H+ | cytosol | - | WP_000152948.1 or WP_000635545.1 | -